# Cationic antimicrobial peptide (CAMP) resistance - Staphylococcus schleiferi 1360-13
KEGG pathway ssch01503
Organism: Staphylococcus schleiferi 1360-13 (Prokaryotes > Bacteria > Bacilli > Staphylococcus)
Derived from the reference map by orthology, which does not show that the pathway is active here.
Class: Human Diseases > Drug resistance: antimicrobial

Cationic antimicrobial peptides (CAMPs) play an important role in host defense against microbial infection and are key components of the innate immune response. These are found among all classes of life ranging from prokaryotes to humans. In addition to the natural peptides, thousands of synthetic variants have been produced. CAMPs weaken the integrity of the bacterial inner and outer membranes and subsequently kill bacterial cells. On the other hand, bacteria have developed a number of mechanisms against CAMPs. These resistance mechanisms include decreased affinity to CAMPs by substitution of anionic cell surface constituents with cationic molecules; biosynthesis and crosslinking of cell envelope components; external trapping mechanisms that bind or neutralize the CAMPs by direct secretion of proteins, or the release of CAMPs binding molecules from the host cell surface; membrane efflux pumps; and production of peptidases.

[Interactions and regulation (reference wiring, genes placed by orthology)]
* Polymyxin B (INN) activates LH95_09985 [graS].
* LH95_09985 [graS] activates LH95_09990 [graR].
* LH95_09990 [graR] induces expression of LH95_08660 [dltA], LH95_08665 [dltB], LH95_08670 [dltC], LH95_08675 [dltD] and LH95_06830 [mprF].
* LH95_08675 [dltD] binds LH95_08665 [dltB].
* LH95_01925 [aur] inhibits LL-37.
* LH95_08670 [dltC] binds D-Alanine.

[Genes]
* LH95_05610: cell wall amidase [K01448; EC 3.5.1.28]
* LH95_08685: serine protease [K04771; EC 3.4.21.107]
* LH95_05185: serine protease [K04771; EC 3.4.21.107]
* LH95_09985: histidine kinase [K19077; EC 2.7.13.3]
* LH95_09990: response regulator GraR [K19078]
* LH95_08660: alanine-phosphoribitol ligase [K03367; EC 6.1.1.13]
* LH95_08665: D-alanine transfer protein DltB [K03739]
* LH95_08670: alanine-phosphoribitol ligase [K14188; EC 6.1.1.13]
* LH95_08675: DltD [K03740]
* LH95_06830: phosphatidylglycerol lysyltransferase [K14205; EC 2.3.2.3]
* LH95_01925: aureolysin [K01401; EC 3.4.24.29]

[Modules complete in this genome]
* Cationic antimicrobial peptide (CAMP) resistance, dltABCD operon (M00725)
* Cationic antimicrobial peptide (CAMP) resistance, lysyl-phosphatidylglycerol (L-PG) synthase MprF (M00726)
